Pseudomonas_SEED_model (Waschina/gapseqEval): Drug metabolism - cytochrome P450
Organism: an organism or community that the file does not name
3 reactions and 6 genes.
The model file names no subsystems; reactions are grouped by the subsystem or pathway that their identifiers have in BiGG, VMH, KEGG or MetaCyc, so a group may be only a fragment of its pathway.

1. 4-hydroxy-5-phenyltetrahydro-1,3-oxazin-2-one:NAD+ oxidoreductase (rxn11838_c0), EC 1.1.1.1
   NAD + 4-Hydroxy-5-phenyltetrahydro-1,3-oxazin-2-one <-> NADH + H+ + 5-Phenyl-1,3-oxazinane-2,4-dione  (cytosol_0)
   Genes: 6666666.524384.peg.2106 or 6666666.524384.peg.1212 or 6666666.524384.peg.2411 or 6666666.524384.peg.5464 or 6666666.524384.peg.5713 or 6666666.524384.peg.2244

2. alcophosphamide:NAD+ oxidoreductase (rxn11809_c0), EC 1.1.1.1
   NADH + H+ + Aldophosphamide <-> NAD + Alcophosphamide  (cytosol_0)
   Genes: 6666666.524384.peg.2106 or 6666666.524384.peg.1212 or 6666666.524384.peg.2411 or 6666666.524384.peg.5464 or 6666666.524384.peg.5713 or 6666666.524384.peg.2244

3. 2-phenyl-1,3-propanediol monocarbamate:NAD+ oxidoreductase (rxn11834_c0), EC 1.1.1.1
   NAD + 2-Phenyl-1,3-propanediol monocarbamate <-> NADH + H+ + 3-Carbamoyl-2-phenylpropionaldehyde  (cytosol_0)
   Genes: 6666666.524384.peg.5464 or 6666666.524384.peg.5713 or 6666666.524384.peg.2244 or 6666666.524384.peg.2106 or 6666666.524384.peg.2411 or 6666666.524384.peg.1212